Transport, ABC system in an organism or community that the file does not name
Subsystem of YH_bin_16_pep (JianfengLiu1/Biohydrogen_GEMs_iMeta), a genome-scale metabolic model of an organism or community that the file does not name. It holds 13 reactions and 3 genes.
The model file names no subsystems; reactions are grouped by the subsystem or pathway that their identifiers have in BiGG, VMH, KEGG or MetaCyc, so a group may be only a fragment of its pathway.

reaction | equation | compartment | EC | gene rule | PMID
ALAHISabcpp: L Alaninylhistidine  Ala His  transport via ABC system  periplasm | L alaninylhistidine [periplasm] + ATP [cytosol] + H2O [cytosol] -> ADP [cytosol] + L alaninylhistidine [cytosol] + H+ [cytosol] + Phosphate [cytosol] | several | - | YH_bin_16_GM000865 and YH_bin_16_GM000866 and YH_bin_16_GM000868 | -
ALALEUabcpp: L Alaninylleucine  Ala Leu  transport via ABC system  periplasm | L alaninylleucine [periplasm] + ATP [cytosol] + H2O [cytosol] -> ADP [cytosol] + L alaninylleucine [cytosol] + H+ [cytosol] + Phosphate [cytosol] | several | - | YH_bin_16_GM000865 and YH_bin_16_GM000866 and YH_bin_16_GM000868 | -
ALATHRabcpp: L Alaninylthreonine  Ala thr  transport via ABC system  periplasm | L alaninylthreonine [periplasm] + ATP [cytosol] + H2O [cytosol] -> ADP [cytosol] + L alaninylthreonine [cytosol] + H+ [cytosol] + Phosphate [cytosol] | several | - | YH_bin_16_GM000865 and YH_bin_16_GM000866 and YH_bin_16_GM000868 | -
ALATRPabcpp: L Alaninyltryptophan  Ala Trp  transport via ABC system  periplasm | L alaninyltryptophan [periplasm] + ATP [cytosol] + H2O [cytosol] -> ADP [cytosol] + L alaninyltryptophan [cytosol] + H+ [cytosol] + Phosphate [cytosol] | several | - | YH_bin_16_GM000865 and YH_bin_16_GM000866 and YH_bin_16_GM000868 | -
GLYGLNabcpp: L Glycinylglutamine  Gly Gln  transport via ABC system  periplasm | ATP [cytosol] + L glycinylglutamine [periplasm] + H2O [cytosol] -> ADP [cytosol] + L glycinylglutamine [cytosol] + H+ [cytosol] + Phosphate [cytosol] | several | - | YH_bin_16_GM000865 and YH_bin_16_GM000866 and YH_bin_16_GM000868 | -
GLYGLUabcpp: L Glycinylglutamate  Gly Glu  transport via ABC system  periplasm | ATP [cytosol] + L glycinylglutamate [periplasm] + H2O [cytosol] -> ADP [cytosol] + L glycinylglutamate [cytosol] + H+ [cytosol] + Phosphate [cytosol] | several | - | YH_bin_16_GM000865 and YH_bin_16_GM000866 and YH_bin_16_GM000868 | -
GLYGLYabcpp: L Glycinilglycine  Gly Gly  transport via ABC system  periplasm | ATP [cytosol] + Glycylglycine [periplasm] + H2O [cytosol] -> ADP [cytosol] + Glycylglycine [cytosol] + H+ [cytosol] + Phosphate [cytosol] | several | - | YH_bin_16_GM000865 and YH_bin_16_GM000866 and YH_bin_16_GM000868 | -
GLYMETabcpp: L Glycinylmethionine  Gly Met  transport via ABC system  periplasm | ATP [cytosol] + L Glycinylmethionine [periplasm] + H2O [cytosol] -> ADP [cytosol] + L Glycinylmethionine [cytosol] + H+ [cytosol] + Phosphate [cytosol] | several | - | YH_bin_16_GM000865 and YH_bin_16_GM000866 and YH_bin_16_GM000868 | -
GLYPHEabcpp: L Glycinilphenylalanin  Gly Phe  transport via ABC system  periplasm | ATP [cytosol] + Glycylphenylalanine [periplasm] + H2O [cytosol] -> ADP [cytosol] + Glycylphenylalanine [cytosol] + H+ [cytosol] + Phosphate [cytosol] | several | - | YH_bin_16_GM000865 and YH_bin_16_GM000866 and YH_bin_16_GM000868 | -
GLYSERabcpp: L Glycinylserine  Gly Ser  transport via ABC system  periplasm | ATP [cytosol] + L glycinylserine [periplasm] + H2O [cytosol] -> ADP [cytosol] + L glycinylserine [cytosol] + H+ [cytosol] + Phosphate [cytosol] | several | - | YH_bin_16_GM000865 and YH_bin_16_GM000866 and YH_bin_16_GM000868 | -
HISGLYabcpp: L Histidinylglycine  His Gly  transport via ABC system  periplasm | ATP [cytosol] + H2O [cytosol] + L histidinylglycine [periplasm] -> ADP [cytosol] + H+ [cytosol] + L histidinylglycine [cytosol] + Phosphate [cytosol] | several | - | YH_bin_16_GM000865 and YH_bin_16_GM000866 and YH_bin_16_GM000868 | -
HISHISabcpp: L Histidinylhistidine  His His  transport via ABC system  periplasm | ATP [cytosol] + H2O [cytosol] + L histidinylhistidine [periplasm] -> ADP [cytosol] + H+ [cytosol] + L histidinylhistidine [cytosol] + Phosphate [cytosol] | several | - | YH_bin_16_GM000865 and YH_bin_16_GM000866 and YH_bin_16_GM000868 | -
LEULEUabcpp: L leucylleucine  leuleu  transport via ABC system  periplasm | ATP [cytosol] + H2O [cytosol] + Leucylleucine [periplasm] -> ADP [cytosol] + H+ [cytosol] + Leucylleucine [cytosol] + Phosphate [cytosol] | several | - | YH_bin_16_GM000865 and YH_bin_16_GM000866 and YH_bin_16_GM000868 | -

Genes: YH_bin_16_GM000865, YH_bin_16_GM000866, YH_bin_16_GM000868